Cardiolipin Biosynthesis CL(13:0/14:0/16:0/i-19:0) (SMP0303561)

Organism: Mus musculus
Category: Metabolite Pathway / Metabolic

Summary:
Cardiolipin (CL) is an important component of the inner mitochondrial membrane where it constitutes about 20% of the total lipid composition. It is essential for the optimal function of numerous enzymes that are involved in mitochondrial energy metabolism (Wikipedia). Cardiolipin biosynthesis occurs mainly in the mitochondria, but there also exists an alternative synthesis route for CDP-diacylglycerol that takes place in the endoplasmic reticulum. This second route may supplement this pathway. All membrane-localized enzymes are coloured dark green in the image. First, dihydroxyacetone phosphate (or glycerone phosphate) from glycolysis is used by the cytosolic enzyme glycerol-3-phosphate dehydrogenase [NAD(+)] to synthesize sn-glycerol 3-phosphate. Second, the mitochondrial outer membrane enzyme glycerol-3-phosphate acyltransferase esterifies an acyl-group to the sn-1 position of sn-glycerol 3-phosphate to form 1-acyl-sn-glycerol 3-phosphate (lysophosphatidic acid or LPA). Third, the enzyme 1-acyl-sn-glycerol-3-phosphate acyltransferase converts LPA into phosphatidic acid (PA or 1,2-diacyl-sn-glycerol 3-phosphate) by esterifying an acyl-group to the sn-2 position of the glycerol backbone. PA is then transferred to the inner mitochondrial membrane to continue cardiolipin synthesis. Fourth, magnesium-dependent phosphatidate cytidylyltransferase catalyzes the conversion of PA into CDP-diacylglycerol. Fifth, CDP-diacylglycerol--glycerol-3-phosphate 3-phosphatidyltransferase synthesizes phosphatidylglycerophosphate (PGP). Sixth, phosphatidylglycerophosphatase and protein-tyrosine phosphatase dephosphorylates PGP to form phosphatidylglycerol (PG). Last, cardiolipin synthase catalyzes the synthesis of cardiolipin by transferring a phosphatidyl group from a second CDP-diacylglycerol to PG. It requires a divalent metal cation cofactor.

Proteins:
Glycerol-3-phosphate dehydrogenase [NAD(+)], cytoplasmic (Gpd1, P13707); Glycerol-3-phosphate dehydrogenase [NAD(+)], cytoplasmic (Gpd1, Q5DTS5); 1-Acyl-sn-glycerol-3-phosphate acyltransferase epsilon (Agpat5, Q9D1E8); 1-acyl-sn-glycerol-3-phosphate acyltransferase epsilon (Agpat5, Q8CGN6); Phosphatidate cytidylyltransferase 2 (Cds2, Q99L43); Phosphatidate cytidylyltransferase 2 (Cds2, Q6NSU1); CDP-diacylglycerol--glycerol-3-phosphate 3-phosphatidyltransferase, mitochondrial (Pgs1, Q8BHF7); CDP-diacylglycerol--glycerol-3-phosphate 3-phosphatidyltransferase, mitochondrial (Pgs1, Q8R4R7); Phosphatidylglycerophosphatase and protein-tyrosine phosphatase 1 (Ptpmt1, Q66GT5); Phosphatidylglycerophosphatase and protein-tyrosine phosphatase 1 (Ptpmt1, Q9D622); Glycerol-3-phosphate acyltransferase; Cardiolipin synthase

Genes in the diagram:
Gpam, Crls1

Metabolites:
CDP-DG(16:0/i-19:0); Coenzyme A; Cytidine monophosphate; Cytidine triphosphate; Dihydroxyacetone phosphate; Glycerol 3-phosphate; Hydrogen Ion; NAD; NADH; PG(16:0/16:0); Phosphate; Pyrophosphate; Tetradecanoyl-CoA ; Tridecanoyl-CoA; Water

Reactions among these elements:
1. Dihydroxyacetone phosphate + NADH => Glycerol 3-phosphate + NAD; enzyme: Glycerol-3-phosphate dehydrogenase [NAD(+)], cytoplasmic (Gpd1)

References:
PMID 3027100, PMID 3755721, PMID 3015943, PMID 1721057, PMID 16682971, PMID 16141072